Chondroitin sulfate degradation in Homo sapiens
Subsystem of ecModel (SysBioChalmers/EnzymeConstrained_humanModels), a genome-scale metabolic model of Homo sapiens. It holds 104 reactions and 13 genes.

1. HMR_7501
   chondroitin sulfate A (GalNAc4S-GlcA) proteoglycan + H2O => L-serine + chondroitin sulfate A (GalNAc4S-GlcA), free chain  (lysosome)

2. (No1)
   chondroitin sulfate A (GalNAc4S-GlcA), free chain [lysosome] + H2O [lysosome] + 3.0799e-06 prot_P15848 [extracellular] => chondroitin sulfate A (GalNAc4S-GlcA), degradation product 1 [lysosome] + H+ [lysosome] + sulfate [lysosome]
   Genes: ARSB

3. (arm)
   chondroitin sulfate A (GalNAc4S-GlcA), degradation product 1 + H2O => pmet_HMR_7504  (lysosome)
   Genes: HEXB or HEXD or HEXA

4. (No1)
   2.0032e-07 prot_P07686 [extracellular] + pmet_HMR_7504 [lysosome] => chondroitin sulfate A (GalNAc4S-GlcA), degradation product 2 [lysosome] + N-acetylgalactosamine [lysosome]
   Genes: HEXB

5. (No1)
   chondroitin sulfate A (GalNAc4S-GlcA), degradation product 2 [lysosome] + H2O [lysosome] + 1.0064e-06 prot_P08236 [extracellular] => chondroitin sulfate A (GalNAc4S-GlcA), degradation product 3 [lysosome] + glucuronate [lysosome]
   Genes: GUSB

6. (No1)
   chondroitin sulfate A (GalNAc4S-GlcA), degradation product 3 [lysosome] + H2O [lysosome] + 3.0799e-06 prot_P15848 [extracellular] => chondroitin sulfate A (GalNAc4S-GlcA), degradation product 4 [lysosome] + H+ [lysosome] + sulfate [lysosome]
   Genes: ARSB

7. (arm)
   chondroitin sulfate A (GalNAc4S-GlcA), degradation product 4 + H2O => pmet_HMR_7507  (lysosome)
   Genes: HEXB or HYAL2 or HEXD or HYAL3 or HEXA

8. (No1)
   2.0032e-07 prot_P07686 [extracellular] + pmet_HMR_7507 [lysosome] => chondroitin sulfate A (GalNAc4S-GlcA), degradation product 5 [lysosome] + N-acetylgalactosamine [lysosome]
   Genes: HEXB

9. (No2)
   2.0966e-06 prot_Q12891 [extracellular] + pmet_HMR_7507 [lysosome] => chondroitin sulfate A (GalNAc4S-GlcA), degradation product 5 [lysosome] + N-acetylgalactosamine [lysosome]
   Genes: HYAL2

10. (No3)
   2.0032e-07 prot_Q8WVB3 [extracellular] + pmet_HMR_7507 [lysosome] => chondroitin sulfate A (GalNAc4S-GlcA), degradation product 5 [lysosome] + N-acetylgalactosamine [lysosome]
   Genes: HEXD

11. (No4)
   2.0966e-06 prot_O43820 [extracellular] + pmet_HMR_7507 [lysosome] => chondroitin sulfate A (GalNAc4S-GlcA), degradation product 5 [lysosome] + N-acetylgalactosamine [lysosome]
   Genes: HYAL3

12. (No5)
   2.0032e-07 prot_P06865 [extracellular] + pmet_HMR_7507 [lysosome] => chondroitin sulfate A (GalNAc4S-GlcA), degradation product 5 [lysosome] + N-acetylgalactosamine [lysosome]
   Genes: HEXA

13. (No2)
   2.0032e-07 prot_Q8WVB3 [extracellular] + pmet_HMR_7504 [lysosome] => chondroitin sulfate A (GalNAc4S-GlcA), degradation product 2 [lysosome] + N-acetylgalactosamine [lysosome]
   Genes: HEXD

14. (No3)
   2.0032e-07 prot_P06865 [extracellular] + pmet_HMR_7504 [lysosome] => chondroitin sulfate A (GalNAc4S-GlcA), degradation product 2 [lysosome] + N-acetylgalactosamine [lysosome]
   Genes: HEXA

15. (arm)
   chondroitin sulfate A (GalNAc4S-GlcA), free chain + 2 H2O => pmet_HMR_7503  (lysosome)
   Genes: HEXB or HYAL2 or HEXD or HYAL3 or HEXA

16. (No1)
   2.0032e-07 prot_P07686 [extracellular] + pmet_HMR_7503 [lysosome] => chondroitin sulfate A (GalNAc4S-GlcA), degradation product 2 [lysosome] + H+ [lysosome] + N-acetylgalactosamine [lysosome] + sulfate [lysosome]
   Genes: HEXB

17. (No2)
   pmet_HMR_7503 [lysosome] + 2.0966e-06 prot_Q12891 [extracellular] => chondroitin sulfate A (GalNAc4S-GlcA), degradation product 2 [lysosome] + H+ [lysosome] + N-acetylgalactosamine [lysosome] + sulfate [lysosome]
   Genes: HYAL2

18. (No3)
   2.0032e-07 prot_Q8WVB3 [extracellular] + pmet_HMR_7503 [lysosome] => chondroitin sulfate A (GalNAc4S-GlcA), degradation product 2 [lysosome] + H+ [lysosome] + N-acetylgalactosamine [lysosome] + sulfate [lysosome]
   Genes: HEXD

19. (No4)
   pmet_HMR_7503 [lysosome] + 2.0966e-06 prot_O43820 [extracellular] => chondroitin sulfate A (GalNAc4S-GlcA), degradation product 2 [lysosome] + H+ [lysosome] + N-acetylgalactosamine [lysosome] + sulfate [lysosome]
   Genes: HYAL3

20. (No5)
   2.0032e-07 prot_P06865 [extracellular] + pmet_HMR_7503 [lysosome] => chondroitin sulfate A (GalNAc4S-GlcA), degradation product 2 [lysosome] + H+ [lysosome] + N-acetylgalactosamine [lysosome] + sulfate [lysosome]
   Genes: HEXA

21. HMR_7513
   chondroitin sulfate B - dermatan sulfate (IdoA2S-GalNAc4S) proteoglycan + H2O => L-serine + chondroitin sulfate B - dermatan sulfate (IdoA2S-GalNAc4S), free chain  (lysosome)

22. (No1)
   chondroitin sulfate B - dermatan sulfate (IdoA2S-GalNAc4S), free chain [lysosome] + H2O [lysosome] + 3.0799e-06 prot_P15848 [extracellular] => chondroitin sulfate B - dermatan sulfate (IdoA2S-GalNAc4S), degradation product 1 [lysosome] + H+ [lysosome] + sulfate [lysosome]
   Genes: ARSB

23. (arm)
   chondroitin sulfate B - dermatan sulfate (IdoA2S-GalNAc4S), degradation product 1 + H2O => pmet_HMR_7516  (lysosome)
   Genes: HEXB or HEXD or HEXA

24. (No1)
   2.0032e-07 prot_P07686 [extracellular] + pmet_HMR_7516 [lysosome] => chondroitin sulfate B - dermatan sulfate (IdoA2S-GalNAc4S), degradation product 2 [lysosome] + N-acetylgalactosamine [lysosome]
   Genes: HEXB

25. (No1)
   chondroitin sulfate B - dermatan sulfate (IdoA2S-GalNAc4S), degradation product 2 [lysosome] + H2O [lysosome] + 1.2569e-06 prot_P22304 [extracellular] => chondroitin sulfate B - dermatan sulfate (IdoA2S-GalNAc4S), degradation product 3 [lysosome] + H+ [lysosome] + sulfate [lysosome]
   Genes: IDS

26. (No1)
   chondroitin sulfate B - dermatan sulfate (IdoA2S-GalNAc4S), degradation product 3 [lysosome] + H2O [lysosome] + 0.00033467 prot_P35475 [extracellular] => chondroitin sulfate A (GalNAc4S-GlcA), degradation product 3 [lysosome] + L-iduronic acid [lysosome]
   Genes: IDUA

27. (No2)
   2.0032e-07 prot_Q8WVB3 [extracellular] + pmet_HMR_7516 [lysosome] => chondroitin sulfate B - dermatan sulfate (IdoA2S-GalNAc4S), degradation product 2 [lysosome] + N-acetylgalactosamine [lysosome]
   Genes: HEXD

28. (No3)
   2.0032e-07 prot_P06865 [extracellular] + pmet_HMR_7516 [lysosome] => chondroitin sulfate B - dermatan sulfate (IdoA2S-GalNAc4S), degradation product 2 [lysosome] + N-acetylgalactosamine [lysosome]
   Genes: HEXA

29. (arm)
   chondroitin sulfate B - dermatan sulfate (IdoA2S-GalNAc4S), free chain + 2 H2O => pmet_HMR_7515  (lysosome)
   Genes: HEXB or HYAL2 or HEXD or HYAL3 or HEXA

30. (No1)
   2.0032e-07 prot_P07686 [extracellular] + pmet_HMR_7515 [lysosome] => chondroitin sulfate B - dermatan sulfate (IdoA2S-GalNAc4S), degradation product 2 [lysosome] + H+ [lysosome] + N-acetylgalactosamine [lysosome] + sulfate [lysosome]
   Genes: HEXB

31. (No2)
   2.0966e-06 prot_Q12891 [extracellular] + pmet_HMR_7515 [lysosome] => chondroitin sulfate B - dermatan sulfate (IdoA2S-GalNAc4S), degradation product 2 [lysosome] + H+ [lysosome] + N-acetylgalactosamine [lysosome] + sulfate [lysosome]
   Genes: HYAL2

32. (No3)
   2.0032e-07 prot_Q8WVB3 [extracellular] + pmet_HMR_7515 [lysosome] => chondroitin sulfate B - dermatan sulfate (IdoA2S-GalNAc4S), degradation product 2 [lysosome] + H+ [lysosome] + N-acetylgalactosamine [lysosome] + sulfate [lysosome]
   Genes: HEXD

33. (No4)
   2.0966e-06 prot_O43820 [extracellular] + pmet_HMR_7515 [lysosome] => chondroitin sulfate B - dermatan sulfate (IdoA2S-GalNAc4S), degradation product 2 [lysosome] + H+ [lysosome] + N-acetylgalactosamine [lysosome] + sulfate [lysosome]
   Genes: HYAL3

34. (No5)
   2.0032e-07 prot_P06865 [extracellular] + pmet_HMR_7515 [lysosome] => chondroitin sulfate B - dermatan sulfate (IdoA2S-GalNAc4S), degradation product 2 [lysosome] + H+ [lysosome] + N-acetylgalactosamine [lysosome] + sulfate [lysosome]
   Genes: HEXA

35. HMR_7525
   chondroitin sulfate C (GalNAc6S-GlcA) proteoglycan + H2O => L-serine + chondroitin sulfate C (GalNAc6S-GlcA), free chain  (lysosome)

36. (No1)
   chondroitin sulfate C (GalNAc6S-GlcA), free chain [lysosome] + H2O [lysosome] + 1.5632e-07 prot_P16278 [extracellular] + 1.5632e-07 prot_P10619 [extracellular] + 1.5632e-07 prot_Q99519 [extracellular] + 1.5632e-07 prot_P34059 [extracellular] => chondroitin sulfate C (GalNAc6S-GlcA), degradation product 1 [lysosome] + H+ [lysosome] + sulfate [lysosome]
   Genes: CTSA and GALNS and GLB1 and NEU1

37. (arm)
   chondroitin sulfate C (GalNAc6S-GlcA), degradation product 1 + H2O => pmet_HMR_7528  (lysosome)
   Genes: HEXB or HEXD or HEXA

38. (No1)
   2.0032e-07 prot_P07686 [extracellular] + pmet_HMR_7528 [lysosome] => chondroitin sulfate C (GalNAc6S-GlcA), degradation product 2 [lysosome] + N-acetylgalactosamine [lysosome]
   Genes: HEXB

39. (No1)
   chondroitin sulfate C (GalNAc6S-GlcA), degradation product 2 [lysosome] + H2O [lysosome] + 1.0064e-06 prot_P08236 [extracellular] => chondroitin sulfate C (GalNAc6S-GlcA), degradation product 3 [lysosome] + glucuronate [lysosome]
   Genes: GUSB

40. (No1)
   chondroitin sulfate C (GalNAc6S-GlcA), degradation product 3 [lysosome] + H2O [lysosome] + 1.5632e-07 prot_P16278 [extracellular] + 1.5632e-07 prot_P10619 [extracellular] + 1.5632e-07 prot_Q99519 [extracellular] + 1.5632e-07 prot_P34059 [extracellular] => chondroitin sulfate C (GalNAc6S-GlcA), degradation product 4 [lysosome] + H+ [lysosome] + sulfate [lysosome]
   Genes: CTSA and GALNS and GLB1 and NEU1

41. (arm)
   chondroitin sulfate C (GalNAc6S-GlcA), degradation product 4 + H2O => pmet_HMR_7532  (lysosome)
   Genes: HEXB or HEXD or HEXA

42. (No1)
   2.0032e-07 prot_P07686 [extracellular] + pmet_HMR_7532 [lysosome] => chondroitin sulfate C (GalNAc6S-GlcA), degradation product 5 [lysosome] + N-acetylgalactosamine [lysosome]
   Genes: HEXB

43. (No2)
   2.0032e-07 prot_Q8WVB3 [extracellular] + pmet_HMR_7532 [lysosome] => chondroitin sulfate C (GalNAc6S-GlcA), degradation product 5 [lysosome] + N-acetylgalactosamine [lysosome]
   Genes: HEXD

44. (No3)
   2.0032e-07 prot_P06865 [extracellular] + pmet_HMR_7532 [lysosome] => chondroitin sulfate C (GalNAc6S-GlcA), degradation product 5 [lysosome] + N-acetylgalactosamine [lysosome]
   Genes: HEXA

45. (arm)
   chondroitin sulfate C (GalNAc6S-GlcA), degradation product 3 + 2 H2O => pmet_HMR_7531  (lysosome)
   Genes: HEXB or HEXD or HEXA

46. (No1)
   2.0032e-07 prot_P07686 [extracellular] + pmet_HMR_7531 [lysosome] => chondroitin sulfate C (GalNAc6S-GlcA), degradation product 5 [lysosome] + H+ [lysosome] + N-acetylgalactosamine [lysosome] + sulfate [lysosome]
   Genes: HEXB

47. (No2)
   2.0032e-07 prot_Q8WVB3 [extracellular] + pmet_HMR_7531 [lysosome] => chondroitin sulfate C (GalNAc6S-GlcA), degradation product 5 [lysosome] + H+ [lysosome] + N-acetylgalactosamine [lysosome] + sulfate [lysosome]
   Genes: HEXD

48. (No3)
   2.0032e-07 prot_P06865 [extracellular] + pmet_HMR_7531 [lysosome] => chondroitin sulfate C (GalNAc6S-GlcA), degradation product 5 [lysosome] + H+ [lysosome] + N-acetylgalactosamine [lysosome] + sulfate [lysosome]
   Genes: HEXA

49. (No2)
   2.0032e-07 prot_Q8WVB3 [extracellular] + pmet_HMR_7528 [lysosome] => chondroitin sulfate C (GalNAc6S-GlcA), degradation product 2 [lysosome] + N-acetylgalactosamine [lysosome]
   Genes: HEXD

50. (No3)
   2.0032e-07 prot_P06865 [extracellular] + pmet_HMR_7528 [lysosome] => chondroitin sulfate C (GalNAc6S-GlcA), degradation product 2 [lysosome] + N-acetylgalactosamine [lysosome]
   Genes: HEXA

51. (arm)
   chondroitin sulfate C (GalNAc6S-GlcA), free chain + 2 H2O => pmet_HMR_7527  (lysosome)
   Genes: HEXB or HEXD or HEXA

52. (No1)
   2.0032e-07 prot_P07686 [extracellular] + pmet_HMR_7527 [lysosome] => chondroitin sulfate C (GalNAc6S-GlcA), degradation product 2 [lysosome] + H+ [lysosome] + N-acetylgalactosamine [lysosome] + sulfate [lysosome]
   Genes: HEXB

53. (No2)
   2.0032e-07 prot_Q8WVB3 [extracellular] + pmet_HMR_7527 [lysosome] => chondroitin sulfate C (GalNAc6S-GlcA), degradation product 2 [lysosome] + H+ [lysosome] + N-acetylgalactosamine [lysosome] + sulfate [lysosome]
   Genes: HEXD

54. (No3)
   2.0032e-07 prot_P06865 [extracellular] + pmet_HMR_7527 [lysosome] => chondroitin sulfate C (GalNAc6S-GlcA), degradation product 2 [lysosome] + H+ [lysosome] + N-acetylgalactosamine [lysosome] + sulfate [lysosome]
   Genes: HEXA

55. HMR_7541
   chondroitin sulfate D (GlcNAc6S-GlcA2S) proteoglycan + H2O => L-serine + chondroitin sulfate D (GlcNAc6S-GlcA2S), free chain  (lysosome)

56. (No1)
   chondroitin sulfate D (GlcNAc6S-GlcA2S), free chain [lysosome] + H2O [lysosome] + 1.5632e-07 prot_P16278 [extracellular] + 1.5632e-07 prot_P10619 [extracellular] + 1.5632e-07 prot_Q99519 [extracellular] + 1.5632e-07 prot_P34059 [extracellular] => chondroitin sulfate D (GlcNAc6S-GlcA2S), degradation product 1 [lysosome] + H+ [lysosome] + sulfate [lysosome]
   Genes: CTSA and GALNS and GLB1 and NEU1

57. (arm)
   chondroitin sulfate D (GlcNAc6S-GlcA2S), degradation product 1 + H2O => pmet_HMR_7544  (lysosome)
   Genes: HEXB or HEXD or HEXA

58. (No1)
   2.0032e-07 prot_P07686 [extracellular] + pmet_HMR_7544 [lysosome] => chondroitin sulfate D (GlcNAc6S-GlcA2S), degradation product 2 [lysosome] + N-acetylgalactosamine [lysosome]
   Genes: HEXB

59. HMR_7545
   chondroitin sulfate D (GlcNAc6S-GlcA2S), degradation product 2 + H2O => chondroitin sulfate D (GlcNAc6S-GlcA2S), degradation product 3 + H+ + sulfate  (lysosome)

60. (No1)
   chondroitin sulfate D (GlcNAc6S-GlcA2S), degradation product 3 [lysosome] + H2O [lysosome] + 1.0064e-06 prot_P08236 [extracellular] => chondroitin sulfate D (GlcNAc6S-GlcA2S), degradation product 4 [lysosome] + glucuronate [lysosome]
   Genes: GUSB

61. (No1)
   chondroitin sulfate D (GlcNAc6S-GlcA2S), degradation product 4 [lysosome] + H2O [lysosome] + 1.5632e-07 prot_P16278 [extracellular] + 1.5632e-07 prot_P10619 [extracellular] + 1.5632e-07 prot_Q99519 [extracellular] + 1.5632e-07 prot_P34059 [extracellular] => chondroitin sulfate D (GlcNAc6S-GlcA2S), degradation product 5 [lysosome] + H+ [lysosome] + sulfate [lysosome]
   Genes: CTSA and GALNS and GLB1 and NEU1

62. (arm)
   chondroitin sulfate D (GlcNAc6S-GlcA2S), degradation product 5 + H2O => pmet_HMR_7549  (lysosome)
   Genes: HEXB or HEXD or HEXA

63. (No1)
   2.0032e-07 prot_P07686 [extracellular] + pmet_HMR_7549 [lysosome] => chondroitin sulfate D (GlcNAc6S-GlcA2S), degradation product 6 [lysosome] + N-acetylgalactosamine [lysosome]
   Genes: HEXB

64. (No2)
   2.0032e-07 prot_Q8WVB3 [extracellular] + pmet_HMR_7549 [lysosome] => chondroitin sulfate D (GlcNAc6S-GlcA2S), degradation product 6 [lysosome] + N-acetylgalactosamine [lysosome]
   Genes: HEXD

65. (No3)
   2.0032e-07 prot_P06865 [extracellular] + pmet_HMR_7549 [lysosome] => chondroitin sulfate D (GlcNAc6S-GlcA2S), degradation product 6 [lysosome] + N-acetylgalactosamine [lysosome]
   Genes: HEXA

66. (arm)
   chondroitin sulfate D (GlcNAc6S-GlcA2S), degradation product 4 + 2 H2O => pmet_HMR_7548  (lysosome)
   Genes: HEXB or HEXD or HEXA

67. (No1)
   2.0032e-07 prot_P07686 [extracellular] + pmet_HMR_7548 [lysosome] => chondroitin sulfate D (GlcNAc6S-GlcA2S), degradation product 6 [lysosome] + H+ [lysosome] + N-acetylgalactosamine [lysosome] + sulfate [lysosome]
   Genes: HEXB

68. (No2)
   2.0032e-07 prot_Q8WVB3 [extracellular] + pmet_HMR_7548 [lysosome] => chondroitin sulfate D (GlcNAc6S-GlcA2S), degradation product 6 [lysosome] + H+ [lysosome] + N-acetylgalactosamine [lysosome] + sulfate [lysosome]
   Genes: HEXD

69. (No3)
   2.0032e-07 prot_P06865 [extracellular] + pmet_HMR_7548 [lysosome] => chondroitin sulfate D (GlcNAc6S-GlcA2S), degradation product 6 [lysosome] + H+ [lysosome] + N-acetylgalactosamine [lysosome] + sulfate [lysosome]
   Genes: HEXA

70. (No2)
   2.0032e-07 prot_Q8WVB3 [extracellular] + pmet_HMR_7544 [lysosome] => chondroitin sulfate D (GlcNAc6S-GlcA2S), degradation product 2 [lysosome] + N-acetylgalactosamine [lysosome]
   Genes: HEXD

71. (No3)
   2.0032e-07 prot_P06865 [extracellular] + pmet_HMR_7544 [lysosome] => chondroitin sulfate D (GlcNAc6S-GlcA2S), degradation product 2 [lysosome] + N-acetylgalactosamine [lysosome]
   Genes: HEXA

72. (arm)
   chondroitin sulfate D (GlcNAc6S-GlcA2S), free chain + 2 H2O => pmet_HMR_7543  (lysosome)
   Genes: HEXB or HEXD or HEXA

73. (No1)
   2.0032e-07 prot_P07686 [extracellular] + pmet_HMR_7543 [lysosome] => chondroitin sulfate D (GlcNAc6S-GlcA2S), degradation product 2 [lysosome] + H+ [lysosome] + N-acetylgalactosamine [lysosome] + sulfate [lysosome]
   Genes: HEXB

74. (No2)
   2.0032e-07 prot_Q8WVB3 [extracellular] + pmet_HMR_7543 [lysosome] => chondroitin sulfate D (GlcNAc6S-GlcA2S), degradation product 2 [lysosome] + H+ [lysosome] + N-acetylgalactosamine [lysosome] + sulfate [lysosome]
   Genes: HEXD

75. (No3)
   2.0032e-07 prot_P06865 [extracellular] + pmet_HMR_7543 [lysosome] => chondroitin sulfate D (GlcNAc6S-GlcA2S), degradation product 2 [lysosome] + H+ [lysosome] + N-acetylgalactosamine [lysosome] + sulfate [lysosome]
   Genes: HEXA

76. HMR_7557
   chondroitin sulfate E (GalNAc4,6diS-GlcA) proteoglycan + H2O => L-serine + chondroitin sulfate E (GalNAc4,6diS-GlcA), free chain  (lysosome)

77. (No1)
   chondroitin sulfate E (GalNAc4,6diS-GlcA), free chain [lysosome] + H2O [lysosome] + 3.0799e-06 prot_P15848 [extracellular] => chondroitin sulfate E (GalNAc4,6diS-GlcA), degradation product 1 [lysosome] + H+ [lysosome] + sulfate [lysosome]
   Genes: ARSB

78. (No1)
   chondroitin sulfate E (GalNAc4,6diS-GlcA), degradation product 1 [lysosome] + H2O [lysosome] + 1.5632e-07 prot_P16278 [extracellular] + 1.5632e-07 prot_P10619 [extracellular] + 1.5632e-07 prot_Q99519 [extracellular] + 1.5632e-07 prot_P34059 [extracellular] => chondroitin sulfate E (GalNAc4,6diS-GlcA), degradation product 2 [lysosome] + H+ [lysosome] + sulfate [lysosome]
   Genes: CTSA and GALNS and GLB1 and NEU1

79. (arm)
   chondroitin sulfate E (GalNAc4,6diS-GlcA), degradation product 2 + H2O => pmet_HMR_7561  (lysosome)
   Genes: HEXB or HEXD or HEXA

80. (No1)
   2.0032e-07 prot_P07686 [extracellular] + pmet_HMR_7561 [lysosome] => chondroitin sulfate E (GalNAc4,6diS-GlcA), degradation product 3 [lysosome] + N-acetylgalactosamine [lysosome]
   Genes: HEXB

81. (No1)
   chondroitin sulfate E (GalNAc4,6diS-GlcA), degradation product 3 [lysosome] + H2O [lysosome] + 1.0064e-06 prot_P08236 [extracellular] => chondroitin sulfate E (GalNAc4,6diS-GlcA), degradation product 4 [lysosome] + glucuronate [lysosome]
   Genes: GUSB

82. (arm)
   chondroitin sulfate E (GalNAc4,6diS-GlcA), degradation product 4 + 3 H2O => pmet_HMR_7563  (lysosome)
   Genes: HEXB or HEXD or HEXA

83. (No1)
   2.0032e-07 prot_P07686 [extracellular] + pmet_HMR_7563 [lysosome] => chondroitin sulfate E (GalNAc4,6diS-GlcA), degradation product 7 [lysosome] + 2 H+ [lysosome] + N-acetylgalactosamine [lysosome] + 2 sulfate [lysosome]
   Genes: HEXB

84. (No2)
   2.0032e-07 prot_Q8WVB3 [extracellular] + pmet_HMR_7563 [lysosome] => chondroitin sulfate E (GalNAc4,6diS-GlcA), degradation product 7 [lysosome] + 2 H+ [lysosome] + N-acetylgalactosamine [lysosome] + 2 sulfate [lysosome]
   Genes: HEXD

85. (No3)
   2.0032e-07 prot_P06865 [extracellular] + pmet_HMR_7563 [lysosome] => chondroitin sulfate E (GalNAc4,6diS-GlcA), degradation product 7 [lysosome] + 2 H+ [lysosome] + N-acetylgalactosamine [lysosome] + 2 sulfate [lysosome]
   Genes: HEXA

86. (No1)
   chondroitin sulfate E (GalNAc4,6diS-GlcA), degradation product 4 [lysosome] + H2O [lysosome] + 3.0799e-06 prot_P15848 [extracellular] => chondroitin sulfate E (GalNAc4,6diS-GlcA), degradation product 5 [lysosome] + H+ [lysosome] + sulfate [lysosome]
   Genes: ARSB

87. (arm)
   chondroitin sulfate E (GalNAc4,6diS-GlcA), degradation product 5 + H2O => pmet_HMR_7565  (lysosome)
   Genes: CTSA or HYAL2 or GALNS or GLB1 or HYAL3

88. (No1)
   1.5632e-07 prot_P10619 [extracellular] + pmet_HMR_7565 [lysosome] => chondroitin sulfate E (GalNAc4,6diS-GlcA), degradation product 6 [lysosome] + H+ [lysosome] + sulfate [lysosome]
   Genes: CTSA

89. (arm)
   chondroitin sulfate E (GalNAc4,6diS-GlcA), degradation product 6 + H2O => pmet_HMR_7566  (lysosome)
   Genes: HEXB or HEXD or HEXA

90. (No1)
   2.0032e-07 prot_P07686 [extracellular] + pmet_HMR_7566 [lysosome] => chondroitin sulfate E (GalNAc4,6diS-GlcA), degradation product 7 [lysosome] + N-acetylgalactosamine [lysosome]
   Genes: HEXB

91. (No2)
   2.0032e-07 prot_Q8WVB3 [extracellular] + pmet_HMR_7566 [lysosome] => chondroitin sulfate E (GalNAc4,6diS-GlcA), degradation product 7 [lysosome] + N-acetylgalactosamine [lysosome]
   Genes: HEXD

92. (No3)
   2.0032e-07 prot_P06865 [extracellular] + pmet_HMR_7566 [lysosome] => chondroitin sulfate E (GalNAc4,6diS-GlcA), degradation product 7 [lysosome] + N-acetylgalactosamine [lysosome]
   Genes: HEXA

93. (No2)
   2.0966e-06 prot_Q12891 [extracellular] + pmet_HMR_7565 [lysosome] => chondroitin sulfate E (GalNAc4,6diS-GlcA), degradation product 6 [lysosome] + H+ [lysosome] + sulfate [lysosome]
   Genes: HYAL2

94. (No3)
   5.1824e-05 prot_P34059 [extracellular] + pmet_HMR_7565 [lysosome] => chondroitin sulfate E (GalNAc4,6diS-GlcA), degradation product 6 [lysosome] + H+ [lysosome] + sulfate [lysosome]
   Genes: GALNS

95. (No4)
   1.9069e-06 prot_P16278 [extracellular] + pmet_HMR_7565 [lysosome] => chondroitin sulfate E (GalNAc4,6diS-GlcA), degradation product 6 [lysosome] + H+ [lysosome] + sulfate [lysosome]
   Genes: GLB1

96. (No5)
   2.0966e-06 prot_O43820 [extracellular] + pmet_HMR_7565 [lysosome] => chondroitin sulfate E (GalNAc4,6diS-GlcA), degradation product 6 [lysosome] + H+ [lysosome] + sulfate [lysosome]
   Genes: HYAL3

97. (No2)
   2.0032e-07 prot_Q8WVB3 [extracellular] + pmet_HMR_7561 [lysosome] => chondroitin sulfate E (GalNAc4,6diS-GlcA), degradation product 3 [lysosome] + N-acetylgalactosamine [lysosome]
   Genes: HEXD

98. (No3)
   2.0032e-07 prot_P06865 [extracellular] + pmet_HMR_7561 [lysosome] => chondroitin sulfate E (GalNAc4,6diS-GlcA), degradation product 3 [lysosome] + N-acetylgalactosamine [lysosome]
   Genes: HEXA

99. (arm)
   chondroitin sulfate E (GalNAc4,6diS-GlcA), free chain + 3 H2O => pmet_HMR_7559  (lysosome)
   Genes: HEXB or HYAL2 or HEXD or HYAL3 or HEXA

100. (No1)
   2.0032e-07 prot_P07686 [extracellular] + pmet_HMR_7559 [lysosome] => chondroitin sulfate E (GalNAc4,6diS-GlcA), degradation product 3 [lysosome] + 2 H+ [lysosome] + N-acetylgalactosamine [lysosome] + 2 sulfate [lysosome]
   Genes: HEXB

101. (No2)
   2.0966e-06 prot_Q12891 [extracellular] + pmet_HMR_7559 [lysosome] => chondroitin sulfate E (GalNAc4,6diS-GlcA), degradation product 3 [lysosome] + 2 H+ [lysosome] + N-acetylgalactosamine [lysosome] + 2 sulfate [lysosome]
   Genes: HYAL2

102. (No3)
   2.0032e-07 prot_Q8WVB3 [extracellular] + pmet_HMR_7559 [lysosome] => chondroitin sulfate E (GalNAc4,6diS-GlcA), degradation product 3 [lysosome] + 2 H+ [lysosome] + N-acetylgalactosamine [lysosome] + 2 sulfate [lysosome]
   Genes: HEXD

103. (No4)
   2.0966e-06 prot_O43820 [extracellular] + pmet_HMR_7559 [lysosome] => chondroitin sulfate E (GalNAc4,6diS-GlcA), degradation product 3 [lysosome] + 2 H+ [lysosome] + N-acetylgalactosamine [lysosome] + 2 sulfate [lysosome]
   Genes: HYAL3

104. (No5)
   2.0032e-07 prot_P06865 [extracellular] + pmet_HMR_7559 [lysosome] => chondroitin sulfate E (GalNAc4,6diS-GlcA), degradation product 3 [lysosome] + 2 H+ [lysosome] + N-acetylgalactosamine [lysosome] + 2 sulfate [lysosome]
   Genes: HEXA